blankName (saracardoso/Metabolic_Models): Prostaglandin biosynthesis
Organism: Homo sapiens
61 reactions and 39 genes.

- arachidonate + 2 O2 -> prostaglandin G2 in the endoplasmic reticulum. MAR01305 (EC 1.14.99.1), encoded by PTGS2 or PTGS1. PMID 4521806, 4776443. Closed in the default model.
- 2 H+ + prostaglandin G2 -> H2O + prostaglandin H2 in the endoplasmic reticulum. MAR01307 (EC 1.14.99.1), encoded by PTGS2 or PTGS1. PMID 4514999. Closed in the default model.
- prostaglandin H2 -> prostaglandin I2 in the endoplasmic reticulum. MAR01308 (EC 5.3.99.4), encoded by PTGIS. PMID 15115769. Closed in the default model.
- prostaglandin H2 -> thromboxane A2 in the endoplasmic reticulum. MAR01313 (EC 5.3.99.5), encoded by TBXAS1. PMID 7925341, 11465543.
- H2O + thromboxane A2 <-> thromboxane B2 in the endoplasmic reticulum. MAR01315, no gene assigned.
- 6-oxo-prostaglandin F1alpha -> H2O + prostaglandin I2 in the endoplasmic reticulum. MAR01310, no gene assigned. PMID 10534257. Closed in the default model.
- 11-dehydro-thromboxane B2 + H+ + NADH <-> NAD+ + thromboxane B2 in the cytosol. NAD Dependent 11-Hydroxythromboxane B2 Dehydrogenase, no gene assigned.
- 6-oxo-prostaglandin E1 + H+ + NADH <-> 6-oxo-prostaglandin F1alpha + NAD+ in the cytosol. MAR01319, no gene assigned.
- 6-oxo-prostaglandin F1alpha -> H2O + prostaglandin I2 in the cytosol. MAR01318, no gene assigned. Closed in the default model.
- 6-oxo-prostaglandin F1alpha + 2 H+ + 2 NADH <-> H2O + 2 NAD+ + prostaglandin F1alpha in the cytosol. MAR01320, no gene assigned.
- H2O + prostaglandin A2 -> prostaglandin E2 in the cytosol. MAR01321 (EC 4.2.1.-), encoded by RPP14 or SCARF2. PMID 10200320, 234423. Closed in the default model.
- H2O + prostaglandin B2 <-> prostaglandin E2 in the cytosol. MAR01324, no gene assigned. PMID 11447235.
- H2O + prostaglandin-PGE2-glyceryl ester <-> glycerol + H+ + prostaglandin E2 in the cytosol. MAR01341 (EC 3.1.-.-), no gene assigned. PMID 11447235.
- H2O + prostaglandin-PGE2-1-glyceryl ester <-> glycerol + H+ + prostaglandin E2 in the cytosol. MAR01342 (EC 3.1.-.-), no gene assigned. PMID 11447235.
- H2O + prostaglandin-PGE2-3-glyceryl ester <-> glycerol + H+ + prostaglandin E2 in the cytosol. MAR01343 (EC 3.1.-.-), no gene assigned. PMID 11447235.
- 2-arachidonoylglycerol + H2O <-> arachidonate + glycerol + H+ in the cytosol. MAR01347 (EC 3.5.1.99), encoded by FAAH. PMID 12023533, 11585048.
- arachidonate + ethanolamine -> anandamide + H2O in the cytosol. MAR01346 (EC 3.5.1.99), encoded by FAAH. PMID 11585048, 12023533, 12060782, 11585048.
- arachidonate + O2- -> 12-peroxy-(5Z,8Z,10E,14Z)-eicosatetraenoate + H+ in the cytosol. MAR01364, no gene assigned. PMID 2123555. Closed in the default model.
- 12-peroxy-(5Z,8Z,10E,14Z)-eicosatetraenoate + ascorbate + O2 -> 11,15-cyclo-12,14-cycloperoxy-8-hydroperoxy-(5Z,9E)-eicosadienoate + monodehydroascorbate in the cytosol. MAR01365, no gene assigned. PMID 2123555.
- 11,15-cyclo-12,14-cycloperoxy-8-hydroperoxy-(5Z,9E)-eicosadienoate + 4 H+ <-> 11,15-cyclo-8,12,14-trihydroxy-(5Z,9E)-eicosadienoic acid + H2O in the cytosol. MAR01366, no gene assigned. PMID 2123555.
- prostaglandin A2 -> prostaglandin C2 in the cytosol. MAR01322 (EC 5.3.-.-), no gene assigned. PMID 234423. Closed in the default model.
- prostaglandin B2 -> prostaglandin C2 in the cytosol. MAR01323 (EC 5.3.3.9), no gene assigned. PMID 234423. Closed in the default model.
- 15-keto-prostaglandin F2alpha + H+ + NADH <-> NAD+ + prostaglandin F2alpha in the cytosol. MAR01328, no gene assigned.
- NAD+ + prostaglandin F2alpha -> H+ + NADH + prostaglandin H2 in the cytosol. MAR01325 (EC 1.1.1.188), encoded by AKR1C3.
- prostaglandin H2 -> prostaglandin E2 in the cytosol. MAR01312 (EC 5.3.99.3), encoded by PTGES3 or PTGES2 or PTGES. PMID 10922363.
- prostaglandin H2 -> prostaglandin D2 in the cytosol. MAR01330 (EC 5.3.99.2), encoded by PTGDS or HPGDS. Closed in the default model.
- H+ + NADPH + prostaglandin D2 <-> NADP+ + prostaglandin F2alpha in the cytosol. MAR01329 (EC 1.1.1.188), encoded by AKR1C3.
- NADP+ + prostaglandin F2alpha -> H+ + NADPH + prostaglandin H2 in the cytosol. MAR01326 (EC 1.1.1.188), encoded by AKR1C3. PMID 12543809, 7948008.
- 12(S)-HHT + H+ + malonic-dialdehyde <-> prostaglandin H2 in the cytosol. MAR01339 (EC 5.3.99.5), encoded by TBXAS1. PMID 6812567, 6440597, 11097184, 6440597.
- NADP+ + prostaglandin F2alpha -> H+ + NADPH + prostaglandin E2 in the cytosol. MAR01327 (EC 1.1.1.184, 1.1.1.189), encoded by DHRS4 or CBR1 or CBR3 or AKR1C3.
- H2O + prostaglandin J2 <-> prostaglandin D2 in the cytosol. MAR01332, no gene assigned. PMID 9755286, 10200320, 10200320, 11786541, 8521498, 8521498, 11786541.
- 15-deoxy-PGD2 + H2O <-> prostaglandin D2 in the cytosol. MAR01334, no gene assigned. PMID 8521498, 11786541.
- 15-dehydro-prostaglandin D2 + H+ + NADPH <-> NADP+ + prostaglandin D2 in the cytosol. MAR01336, no gene assigned.
- 15-deoxy-delta-12,14-PGD2 + H2O <-> prostaglandin D2 in the cytosol. MAR01338, no gene assigned.
- 9-deoxy-delta12-PGD2 + H2O <-> 2 H+ + prostaglandin D2 in the cytosol. MAR01383, no gene assigned. PMID 9755286.
- H2O + prostaglandin J2 <-> prostaglandin D2 in the endoplasmic reticulum. MAR01333, no gene assigned. PMID 9755286, 10200320, 10200320, 11786541, 8521498, 8521498, 11786541.
- delta-12-prostaglandin J2 + H2O -> prostaglandin D2 in the endoplasmic reticulum. MAR01335, no gene assigned. PMID 9755286. Closed in the default model.
- 13,14-dihydro-15-keto-PGD2 <-> 15-dehydro-prostaglandin D2 + 2 H+ in the cytosol. MAR01337, no gene assigned.
- 15-oxo-prostaglandin E2-glyceryl ester + H+ + NADPH <-> NADP+ + prostaglandin-PGE2-glyceryl ester in the cytosol. MAR01344 (EC 1.1.1.141), encoded by HPGD.
- H2O + prostaglandin-PGB2-glyceryl ester <-> prostaglandin-PGE2-glyceryl ester in the cytosol. MAR01345, no gene assigned. PMID 11447235.
- 2-arachidonoylglycerol + O2 -> 12-hydroperoxyeicosatetraenoate-glyceryl-ester in the cytosol. MAR01350 (EC 1.14.99.1), encoded by PTGS2 or PTGS1. PMID 12244105.
- GSH + prostaglandin A2 <-> S-(PGA2)-glutathione in the cytosol. MAR01370 (EC 2.5.1.18), encoded by MGST1 or GSTO2 or GSTP1 or MGST2 or GSTT2 or GSTZ1 or GSTT2B or GSTM1 or GSTM5 or GSTM3 or MGST3 or PTGES or GSTO1 or HPGDS or GSTM4 or GSTA4 or GSTA3 or GSTA5 or GSTK1 or GSTM2 or GSTA1 or GSTA2. PMID 9755286.
- 15-deoxy-delta-12,14-PGJ2 + H2O <-> delta-12-prostaglandin J2 in the cytosol. MAR01374, no gene assigned.
- delta-12-prostaglandin J2 <-> prostaglandin J2 in the cytosol. MAR01373, no gene assigned.
- GSH + prostaglandin J2 <-> S-(PGJ2)-glutathione in the cytosol. MAR01367 (EC 1.1.1.188, 2.5.1.18), encoded by MGST1 or GSTO2 or GSTP1 or MGST2 or GSTT2 or GSTZ1 or GSTT2B or GSTM1 or GSTM5 or GSTM3 or MGST3 or PTGES or GSTO1 or HPGDS or GSTM4 or GSTA4 or GSTA3 or GSTA5 or AKR1C3 or GSTK1 or GSTM2 or GSTA1 or GSTA2. PMID 9755286, 9755286.
- 15-deoxy-prostaglandin J2 + H2O <-> prostaglandin J2 in the cytosol. MAR01375, no gene assigned. PMID 10200320, 8521498, 11786541.
- delta-12-prostaglandin J2 + GSH <-> S-(9-deoxy-delta9,12-PGD2)-glutathione in the cytosol. MAR01379 (EC 2.5.1.18), encoded by MGST1 or GSTO2 or GSTP1 or MGST2 or GSTT2 or GSTZ1 or GSTT2B or GSTM1 or GSTM5 or GSTM3 or MGST3 or PTGES or GSTO1 or HPGDS or GSTM4 or GSTA4 or GSTA3 or GSTA5 or GSTK1 or GSTM2 or GSTA1 or GSTA2. PMID 9755286.
- H+ + NADPH + S-(9-deoxy-delta9,12-PGD2)-glutathione <-> NADP+ + S-(11-OH-9-deoxy-delta9,12-PGD2)-glutathione in the cytosol. MAR01382 (EC 1.1.1.188), encoded by AKR1C3. PMID 9755286.
- 15-deoxy-prostaglandin J2 + H2O -> delta-12-prostaglandin J2 in the cytosol. MAR01376, no gene assigned. PMID 11786541, 8521498, 11786541, 8521498. Closed in the default model.
- 9-deoxy-delta12-PGD2 + GSH <-> S-(9-deoxy-delta12-PGD2)-glutathione in the cytosol. MAR01384 (EC 2.5.1.18), encoded by MGST1 or GSTO2 or GSTP1 or MGST2 or GSTT2 or GSTZ1 or GSTT2B or GSTM1 or GSTM5 or GSTM3 or MGST3 or PTGES or GSTO1 or HPGDS or GSTM4 or GSTA4 or GSTA3 or GSTA5 or GSTK1 or GSTM2 or GSTA1 or GSTA2. PMID 9755286.
- H+ + NADPH + S-(9-deoxy-delta12-PGD2)-glutathione <-> NADP+ + S-(11-hydroxy-9-deoxy-delta12-PGD2)-glutathione in the cytosol. MAR01387 (EC 1.1.1.188), encoded by AKR1C3. PMID 9755286.
- dihomo-gamma-linolenate + O2 -> 15-HpETrE in the cytosol. MAR01388 (EC 1.13.11.33), encoded by ALOX15 or ALOX15B. Closed in the default model.
- 15(S)-HETrE + H2O -> 15-HpETrE + 2 H+ in the cytosol. MAR01389, no gene assigned. PMID 10617998, 1329675. Closed in the default model.
- dihomo-gamma-linolenate + 2 O2 -> prostaglandin G1 in the cytosol. MAR01390 (EC 1.14.99.1), encoded by PTGS2 or PTGS1. PMID 9115911, 9732298.
- dihomo-gamma-linolenate + 2 O2 -> prostaglandin G1 in the endoplasmic reticulum. MAR01391 (EC 1.14.99.1), encoded by PTGS2 or PTGS1. PMID 9115911, 9732298.
- 2 H+ + prostaglandin G1 <-> H2O + prostaglandin H1 in the endoplasmic reticulum. MAR01393 (EC 1.14.99.1), encoded by PTGS2 or PTGS1.
- H2O + prostaglandin A1 -> prostaglandin E1 in the cytosol. MAR01395 (EC 4.2.1.-), encoded by RPP14 or SCARF2. PMID 234423. Closed in the default model.
- prostaglandin E1 <-> prostaglandin H1 in the cytosol. MAR01394 (EC 5.3.99.3), encoded by PTGES3 or PTGES2 or PTGES. PMID 9732298, 9115911.
- GSH + prostaglandin A1 <-> S-(PGA1)-glutathione in the cytosol. MAR01398 (EC 2.5.1.18), encoded by MGST1 or GSTO2 or GSTP1 or MGST2 or GSTT2 or GSTZ1 or GSTT2B or GSTM1 or GSTM5 or GSTM3 or MGST3 or PTGES or GSTO1 or HPGDS or GSTM4 or GSTA4 or GSTA3 or GSTA5 or GSTK1 or GSTM2 or GSTA1 or GSTA2. PMID 9755286.
- prostaglandin A1 -> prostaglandin C1 in the cytosol. MAR01401 (EC 5.3.3.9), no gene assigned. PMID 234423. Closed in the default model.
- prostaglandin B1 -> prostaglandin C1 in the cytosol. MAR01402 (EC 5.3.3.9), no gene assigned. PMID 234423. Closed in the default model.

Genes: PTGS2, PTGS1, PTGIS, PTGES3, PTGES2, PTGES, TBXAS1, RPP14, SCARF2, AKR1C3, DHRS4, CBR1, CBR3, PTGDS, HPGDS, HPGD, FAAH, MGST1, GSTO2, GSTP1, MGST2, GSTT2, GSTZ1, GSTT2B, GSTM1, GSTM5, GSTM3, MGST3, GSTO1, GSTM4, GSTA4, GSTA3, GSTA5, GSTK1, GSTM2, GSTA1, GSTA2, ALOX15, ALOX15B